# Glycine, serine and threonine metabolism - Streptomyces sp. CB09001
KEGG pathway stcb00260
Organism: Streptomyces sp. CB09001
Genes are placed on KEGG's reference pathway by orthology. The organism may not use every step.
Only part of this genome's gene assignments is listed here.
Class: Metabolism > Amino acid metabolism

## Glycine cleavage system (module M00621, partly present)
1) Glycine + Lipoylprotein => [Protein]-S8-aminomethyldihydrolipoyllysine + CO2. Reaction R03425.
2) [Protein]-S8-aminomethyldihydrolipoyllysine + Tetrahydrofolate <=> Dihydrolipoylprotein + 5,10-Methylenetetrahydrofolate + Ammonia (R04125, EC 2.1.2.10). Catalysed by glycine cleavage system T protein (aminomethyltransferase): gcvT (C4J65_24405).
3) Dihydrolipoylprotein => Lipoylprotein. Dihydrolipoylprotein + NAD+ <=> Lipoylprotein + NADH + H+ (R03815, EC 1.8.1.4). Catalysed by dihydrolipoyl dehydrogenase: lpdA (C4J65_07770).
4) From the substrate of step 2: Glycine + Tetrahydrofolate => Ammonia + 5,10-Methylenetetrahydrofolate. Glycine + Tetrahydrofolate + NAD+ <=> 5,10-Methylenetetrahydrofolate + Ammonia + CO2 + NADH + H+ (R01221, EC 1.4.1.27). Catalysed by dihydrolipoyl dehydrogenase: lpdA; glycine cleavage system T protein (aminomethyltransferase): gcvT.

## Further reactions
- O-Phospho-L-serine => L-Serine. O-Phospho-L-serine + H2O <=> L-Serine + Orthophosphate (R00582, EC 3.1.3.3). Catalysed by phosphoserine phosphatase: serB (C4J65_05885).
